Transport, Outer Membrane Porin in Escherichia coli str. K-12 substr. MG1655 (part 2 of 2)
Subsystem of m9-EX_glc__D_e10.0Context_Model (extrevaro/e-merlin), a genome-scale metabolic model of Escherichia coli str. K-12 substr. MG1655. It holds 270 reactions and 7 genes.
The model file names no subsystems; reactions are grouped by the subsystem or pathway that their identifiers have in BiGG, VMH, KEGG or MetaCyc, so a group may be only a fragment of its pathway.

reaction | equation | compartment | EC | gene rule | PMID
Glycerol-2-phosphate transport via diffusion (extracellular to periplasm) | Glycerol 2-phosphate [extracellular space] <=> Glycerol 2-phosphate [periplasm] | several | - | phoE or ompF or ompN or ompC | -
Glycerol-3-phosphate transport via diffusion (extracellular to periplasm) | Glycerol 3-phosphate [extracellular space] <=> Glycerol 3-phosphate [periplasm] | several | - | phoE or ompF or ompN or ompC | -
D-glycerate transport via diffusion (extracellular to periplasm) | (R)-Glycerate [extracellular space] <=> (R)-Glycerate [periplasm] | several | - | phoE or ompF or ompN or ompC | -
GTP transport via diffusion (extracellular to periplasm) | GTP C10H12N5O14P3 [extracellular space] <=> GTP C10H12N5O14P3 [periplasm] | several | - | phoE or ompF or ompN or ompC | -
Hydrogen peroxide transport via diffusion (external) | Hydrogen peroxide [extracellular space] <=> Hydrogen peroxide [periplasm] | several | - | phoE or ompF or ompN or ompC | -
H2O transport via diffusion (extracellular to periplasm) | H2O [extracellular space] <=> H2O [periplasm] | several | - | phoE or ompF or ompA or ompG or ompN or ompC or ompL (can also be spontaneous) | -
Glycolate transport via diffusion (extracellular to periplasm) | Glycolate C2H3O3 [extracellular space] <=> Glycolate C2H3O3 [periplasm] | several | - | phoE or ompF or ompN or ompC | -
Glycerol transport via diffusion (extracellular to periplasm) | Glycerol [extracellular space] <=> Glycerol [periplasm] | several | - | phoE or ompF or ompN or ompC | -
H2s transport via diffusion (extracellular to periplasm) | Hydrogen sulfide [extracellular space] <=> Hydrogen sulfide [periplasm] | several | - | phoE or ompF or ompN or ompC | -
Hydrogen transport via diffusion (extracellular to periplasm) | Hydrogen [extracellular space] <=> Hydrogen [periplasm] | several | - | phoE or ompF or ompN or ompC | -
3-hydroxycinnamic acid transport via diffusion (extracellular to periplasm) | 3-hydroxycinnamic acid [extracellular space] <=> 3-hydroxycinnamic acid [periplasm] | several | - | phoE or ompF or ompN or ompC | -
Glycine transport via diffusion (extracellular to periplasm) | Glycine [extracellular space] <=> Glycine [periplasm] | several | - | phoE or ompF or ompN or ompC | -
GMP transport via diffusion (extracellular to periplasm) | GMP C10H12N5O8P [extracellular space] <=> GMP C10H12N5O8P [periplasm] | several | - | phoE or ompF or ompN or ompC | -
Mercury (Hg+2) transport via diffusion (extracellular to periplasm) | Mercury charged 2 Hg [extracellular space] <=> Mercury charged 2 Hg [periplasm] | several | - | phoE or ompF or ompN or ompC | -
L-histidine transport via diffusion (extracellular to periplasm) | L-Histidine [extracellular space] <=> L-Histidine [periplasm] | several | - | phoE or ompF or ompN or ompC | -
L-homoserine transport via diffusion (extracellular to periplasm) | L-Homoserine [extracellular space] <=> L-Homoserine [periplasm] | several | - | phoE or ompF or ompN or ompC | -
Guanosine transport via diffusion (extracellular to periplasm) | Guanosine [extracellular space] <=> Guanosine [periplasm] | several | - | phoE or ompF or ompN or ompC | -
Glutathione (ox) transport via diffusion (extracellular to periplasm) | Oxidized glutathione [extracellular space] <=> Oxidized glutathione [periplasm] | several | - | phoE or ompF or ompN or ompC | -
3-(3-hydroxyphenyl)propionate transport via diffusion (extracellular to periplasm) | 3-(3-hydroxy-phenyl)propionate [extracellular space] <=> 3-(3-hydroxy-phenyl)propionate [periplasm] | several | - | phoE or ompF or ompN or ompC | -
Glutathione transport via diffusion (extracellular to periplasm) | Reduced glutathione [extracellular space] <=> Reduced glutathione [periplasm] | several | - | phoE or ompF or ompN or ompC | -
Hexanoate transport via diffusion (extracellular to periplasm) | Hexanoate (n-C6:0) [extracellular space] <=> Hexanoate (n-C6:0) [periplasm] | several | - | phoE or ompF or ompN or ompC | -
Isethionate transport via diffusion (extracellular to periplasm) | Isethionic acid [extracellular space] <=> Isethionic acid [periplasm] | several | - | phoE or ompF or ompN or ompC | -
Hypoxanthine transport via diffusion (extracellular to periplasm) | Hypoxanthine [extracellular space] <=> Hypoxanthine [periplasm] | several | - | phoE or ompF or ompN or ompC | -
Proton transport via diffusion (extracellular to periplasm) | H+ [extracellular space] <=> H+ [periplasm] | several | - | phoE or ompF or ompN or ompC | -
Potassium transport via diffusion (extracellular to periplasm) | Potassium [extracellular space] <=> Potassium [periplasm] | several | - | phoE or ompF or ompN or ompC | -
L-lactate transport via diffusion (extracellular to periplasm) | L-Lactate [extracellular space] <=> L-Lactate [periplasm] | several | - | phoE or ompF or ompN or ompC | -
L-alanyl-D-glutamate transport via diffusion (extracellular to periplasm) | L-alanine-D-glutamate [extracellular space] <=> L-alanine-D-glutamate [periplasm] | several | - | phoE or ompF or ompN or ompC | -
L-idonate transport via diffusion (extracellular to periplasm) | L-Idonate [extracellular space] <=> L-Idonate [periplasm] | several | - | phoE or ompF or ompN or ompC | -
Lipoate transport via diffusion (extracellular to periplasm) | Lipoate [extracellular space] <=> Lipoate [periplasm] | several | - | phoE or ompF or ompN or ompC | -
L-alanyl-L-glutamate transport via diffusion (extracellular to periplasm) | L-alanine-L-glutamate [extracellular space] <=> L-alanine-L-glutamate [periplasm] | several | - | phoE or ompF or ompN or ompC | -
L-isoleucine transport via diffusion (extracellular to periplasm) | L-Isoleucine [extracellular space] <=> L-Isoleucine [periplasm] | several | - | phoE or ompF or ompN or ompC | -
IMP transport via diffusion (extracellular to periplasm) | IMP C10H11N4O8P [extracellular space] <=> IMP C10H11N4O8P [periplasm] | several | - | phoE or ompF or ompN or ompC | -
Indole transport via diffusion (extracellular to periplasm) | Indole [extracellular space] <=> Indole [periplasm] | several | - | phoE or ompF or ompN or ompC | -
Inositol transport via diffusion (extracellular to periplasm) | Myo-Inositol [extracellular space] <=> Myo-Inositol [periplasm] | several | - | phoE or ompF or ompN or ompC | -
Lactose transport via diffusion (extracellular to periplasm) | Lactose C12H22O11 [extracellular space] <=> Lactose C12H22O11 [periplasm] | several | - | phoE or ompF or ompN or ompC | -
L-leucine transport via diffusion (extracellular to periplasm) | L-Leucine [extracellular space] <=> L-Leucine [periplasm] | several | - | phoE or ompF or ompN or ompC | -
L-lysine transport via diffusion (extracellular to periplasm) | L-Lysine [extracellular space] <=> L-Lysine [periplasm] | several | - | phoE or ompF or ompN or ompC | -
L-Lyxose transport via diffusion (extracellular to periplasm) | L-Lyxose [extracellular space] <=> L-Lyxose [periplasm] | several | - | phoE or ompF or ompN or ompC | -
D-Malate transport via diffusion (extracellular to periplasm) | D-Malate [extracellular space] <=> D-Malate [periplasm] | several | - | phoE or ompF or ompN or ompC | -
Melibiose transport via diffusion (extracellular to periplasm) | Melibiose C12H22O11 [extracellular space] <=> Melibiose C12H22O11 [periplasm] | several | - | phoE or ompF or ompN or ompC | -
Methanol transport via diffusion (extracellular to periplasm) | Methanol [extracellular space] <=> Methanol [periplasm] | several | - | phoE or ompF or ompN or ompC | -
D-methionine transport via diffusion (extracellular to periplasm) | D-Methionine [extracellular space] <=> D-Methionine [periplasm] | several | - | phoE or ompF or ompN or ompC | -
L-methionine S-oxide diffusion (extracellular) | L-Methionine Sulfoxide [extracellular space] <=> L-Methionine Sulfoxide [periplasm] | several | - | phoE or ompF or ompN or ompC | -
Malate transport via diffusion (extracellular to periplasm) | L-Malate [extracellular space] <=> L-Malate [periplasm] | several | - | phoE or ompF or ompN or ompC | -
L-methionine R-oxide diffusion (extracellular) | L-methionine-R-sulfoxide [extracellular space] <=> L-methionine-R-sulfoxide [periplasm] | several | - | phoE or ompF or ompN or ompC | -
Mannose 6-phosphate transport via diffusion (extracellular to periplasm) | D-Mannose 6-phosphate [extracellular space] <=> D-Mannose 6-phosphate [periplasm] | several | - | phoE or ompF or ompN or ompC | -
2-O-alpha-mannosyl-D-glycerate transport via diffusion (extracellular to periplasm) | 2(alpha-D-Mannosyl)-D-glycerate [extracellular space] <=> 2(alpha-D-Mannosyl)-D-glycerate [periplasm] | several | - | phoE or ompF or ompN or ompC | -
L-methionine transport via diffusion (extracellular to periplasm) | L-Methionine [extracellular space] <=> L-Methionine [periplasm] | several | - | phoE or ompF or ompN or ompC | -
D-mannose transport via diffusion (extracellular to periplasm) | D-Mannose [extracellular space] <=> D-Mannose [periplasm] | several | - | phoE or ompF or ompN or ompC | -
Magnesium (Mg+2) transport via diffusion (extracellular to periplasm) | Magnesium [extracellular space] <=> Magnesium [periplasm] | several | - | phoE or ompF or ompN or ompC | -
Minocycline transport via diffusion (extracellular to periplasm) | Minocycline [extracellular space] <=> Minocycline [periplasm] | several | - | phoE or ompF or ompN or ompC | -
S-methyl-L-methionine transport via diffusion (extracellular to periplasm) | S-Methyl-L-methionine [extracellular space] <=> S-Methyl-L-methionine [periplasm] | several | - | phoE or ompF or ompN or ompC | -
Molybdate transport via diffusion (extracellular to periplasm) | Molybdate [extracellular space] <=> Molybdate [periplasm] | several | - | phoE or ompF or ompN or ompC | -
Mannitol transport via diffusion (extracellular to periplasm) | D-Mannitol [extracellular space] <=> D-Mannitol [periplasm] | several | - | phoE or ompF or ompN or ompC | -
Manganese (Mn+2) transport via diffusion (extracellular to periplasm) | Manganese [extracellular space] <=> Manganese [periplasm] | several | - | phoE or ompF or ompN or ompC | -
Ammonia transport via diffusion (extracellular to periplasm) | Ammonium [extracellular space] <=> Ammonium [periplasm] | several | - | phoE or ompF or ompN or ompC | -
Methanesulfonate transport via diffusion (extracellular to periplasm) | Methanesulfonate [extracellular space] <=> Methanesulfonate [periplasm] | several | - | phoE or ompF or ompN or ompC | -
Nitrious oxide transport via diffusion (extracellular to periplasm) | Nitrous oxide [extracellular space] <=> Nitrous oxide [periplasm] | several | - | phoE or ompF or ompN or ompC | -
Nickel transport via diffusion (extracellular to periplasm) | Nickel [extracellular space] <=> Nickel [periplasm] | several | - | phoE or ompF or ompN or ompC | -
Nicotinic acid transport via diffusion (extracellular to periplasm) | Nicotinate [extracellular space] <=> Nicotinate [periplasm] | several | - | phoE or ompF or ompN or ompC | -
NMN transport via diffusion (extracellular to periplasm) | NMN C11H14N2O8P [extracellular space] <=> NMN C11H14N2O8P [periplasm] | several | - | phoE or ompF or ompN or ompC | -
Nitrite transport via diffusion (extracellular to periplasm) | Nitrite [extracellular space] <=> Nitrite [periplasm] | several | - | phoE or ompF or ompN or ompC | -
Nitrate transport via diffusion (extracellular to periplasm) | Nitrate [extracellular space] <=> Nitrate [periplasm] | several | - | phoE or ompF or ompN or ompC | -
Sodium transport via diffusion (extracellular to periplasm) | Sodium [extracellular space] <=> Sodium [periplasm] | several | - | phoE or ompF or ompN or ompC | -
Nitric oxide transport via diffusion (extracellular to periplasm) | Nitric oxide [extracellular space] <=> Nitric oxide [periplasm] | several | - | phoE or ompF or ompN or ompC | -
Ornithine transport via diffusion (extracellular to periplasm) | Ornithine [extracellular space] <=> Ornithine [periplasm] | several | - | phoE or ompF or ompN or ompC | -
Orotate transport via diffusion (extracellular to periplasm) | Orotate C5H3N2O4 [extracellular space] <=> Orotate C5H3N2O4 [periplasm] | several | - | phoE or ompF or ompN or ompC | -
Phenethylacetaldehyde transport via diffusion (extracellular to periplasm) | Phenylacetaldehyde [extracellular space] <=> Phenylacetaldehyde [periplasm] | several | - | phoE or ompF or ompN or ompC | -
Superoxide anion transport via diffusion (extracellular to periplasm) | Superoxide anion [extracellular space] <=> Superoxide anion [periplasm] | several | - | phoE or ompF or ompN or ompC | -
Oxygen transport via diffusion (extracellular to periplasm) | O2 [extracellular space] <=> O2 [periplasm] | several | - | phoE or ompF or ompN or ompC | -
Octanoate transport via diffusion (extracellular to periplasm) | Octanoate (n-C8:0) [extracellular space] <=> Octanoate (n-C8:0) [periplasm] | several | - | phoE or ompF or ompN or ompC | -
Phenethylamine transport via diffusion (extracellular to periplasm) | Phenethylamine [extracellular space] <=> Phenethylamine [periplasm] | several | - | phoE or ompF or ompN or ompC | -
L-phenylalanine transport via diffusion (extracellular to periplasm) | L-Phenylalanine [extracellular space] <=> L-Phenylalanine [periplasm] | several | - | phoE or ompF or ompN or ompC | -
Phosphate transport via diffusion (extracellular to periplasm) | Phosphate [extracellular space] <=> Phosphate [periplasm] | several | - | phoE or ompF or ompN or ompC | -
Pantothenate transport via diffusion (extracellular to periplasm) | (R)-Pantothenate [extracellular space] <=> (R)-Pantothenate [periplasm] | several | - | phoE or ompF or ompN or ompC | -
Propanal transport via diffusion (extracellular to periplasm) | Propanal [extracellular space] <=> Propanal [periplasm] | several | - | phoE or ompF or ompN or ompC | -
Propionate transport via diffusion | Propionate (n-C3:0) [extracellular space] <=> Propionate (n-C3:0) [periplasm] | several | - | phoE or ompF or ompN or ompC | -
Pyridoxal transport via diffusion (extracellular) | Pyridoxal [extracellular space] <=> Pyridoxal [periplasm] | several | - | phoE or ompF or ompN or ompC | -
3-phenylpropionate transport via diffusion (extracellular to periplasm) | Phenylpropanoate [extracellular space] <=> Phenylpropanoate [periplasm] | several | - | phoE or ompF or ompN or ompC | -
Phosphonate transport via diffusion (extracellular to periplasm) | Phosphonate [extracellular space] <=> Phosphonate [periplasm] | several | - | phoE or ompF or ompN or ompC | -
L-Prolinylglycine transport via diffusion (extracellular to periplasm) | L-Prolinylglycine [extracellular space] <=> L-Prolinylglycine [periplasm] | several | - | phoE or ompF or ompN or ompC | -
L-proline transport via diffusion (extracellular to periplasm) | L-Proline [extracellular space] <=> L-Proline [periplasm] | several | - | phoE or ompF or ompN or ompC | -
Psicoselysine transporter via diffusion (extracellular) | Psicoselysine [extracellular space] <=> Psicoselysine [periplasm] | several | - | phoE or ompF or ompN or ompC | -
D-sorbitol transport via diffusion (extracellular to periplasm) | D-Sorbitol [extracellular space] <=> D-Sorbitol [periplasm] | several | - | phoE or ompF or ompN or ompC | -
Phospho-L-serine transport via diffusion (extracellular to periplasm) | O-Phospho-L-serine [extracellular space] <=> O-Phospho-L-serine [periplasm] | several | - | phoE or ompF or ompN or ompC | -
Selenate transport via diffusion (extracellular to periplasm) | Selenate [extracellular space] <=> Selenate [periplasm] | several | - | phoE or ompF or ompN or ompC | -
Pyruvate transport via diffusion (extracellular to periplasm) | Pyruvate [extracellular space] <=> Pyruvate [periplasm] | several | - | phoE or ompF or ompN or ompC | -
L-serine transport via diffusion (extracellular to periplasm) | L-Serine [extracellular space] <=> L-Serine [periplasm] | several | - | phoE or ompF or ompN or ompC | -
Putrescine transport via diffusion (extracellular to periplasm) | Putrescine [extracellular space] <=> Putrescine [periplasm] | several | - | phoE or ompF or ompN or ompC | -
Quinate transport via diffusion (extracellular to periplasm) | Quinate [extracellular space] <=> Quinate [periplasm] | several | - | phoE or ompF or ompN or ompC | -
Shikimate transport via diffusion (extracellular to periplasm) | Shikimate [extracellular space] <=> Shikimate [periplasm] | several | - | phoE or ompF or ompN or ompC | -
Selenite transport via diffusion (extracellular to periplasm) | Selenite [extracellular space] <=> Selenite [periplasm] | several | - | phoE or ompF or ompN or ompC | -
SO2 transport via diffusion (extracellular to periplasm) | Sulfur dioxide [extracellular space] <=> Sulfur dioxide [periplasm] | several | - | phoE or ompF or ompN or ompC | -
Sulfite transport via diffusion (extracellular to periplasm) | Sulfite [extracellular space] <=> Sulfite [periplasm] | several | - | phoE or ompF or ompN or ompC | -
Sulfate transport via diffusion (extracellular to periplasm) | Sulfate [extracellular space] <=> Sulfate [periplasm] | several | - | phoE or ompF or ompN or ompC | -
Pyridoxamine transport via diffusion (extracellular) | Pyridoxamine [extracellular space] <=> Pyridoxamine [periplasm] | several | - | phoE or ompF or ompN or ompC | -
Pyridoxine transport via diffusion (extracellular) | Pyridoxine [extracellular space] <=> Pyridoxine [periplasm] | several | - | phoE or ompF or ompN or ompC | -
Spermidine transport via diffusion (extracellular to periplasm) | Spermidine [extracellular space] <=> Spermidine [periplasm] | several | - | phoE or ompF or ompN or ompC | -
Thiamine transport via diffusion (extracellular to periplasm) | Thiamin [extracellular space] <=> Thiamin [periplasm] | several | - | phoE or ompF or ompN or ompC | -
Phospho-L-threonine transport via diffusion (extracellular to periplasm) | L-Threonine O-3-phosphate [extracellular space] <=> L-Threonine O-3-phosphate [periplasm] | several | - | phoE or ompF or ompN or ompC | -
Succinate transport via diffusion (extracellular to periplasm) | Succinate [extracellular space] <=> Succinate [periplasm] | several | - | phoE or ompF or ompN or ompC | -
L-threonine transport via diffusion (extracellular to periplasm) | L-Threonine [extracellular space] <=> L-Threonine [periplasm] | several | - | phoE or ompF or ompN or ompC | -
Sucrose transport transport via diffusion (extracellular to periplasm) | Sucrose C12H22O11 [extracellular space] <=> Sucrose C12H22O11 [periplasm] | several | - | phoE or ompF or ompN or ompC | -
Thymine transport via diffusion (extracellular to periplasm) | Thymine C5H6N2O2 [extracellular space] <=> Thymine C5H6N2O2 [periplasm] | several | - | phoE or ompF or ompN or ompC | -
Ribose 5-phosphate transport via diffusion (extracellular to periplasm) | Alpha-D-Ribose 5-phosphate [extracellular space] <=> Alpha-D-Ribose 5-phosphate [periplasm] | several | - | phoE or ompF or ompN or ompC | -
Trimethylamine N-oxide transport via diffusion (extracellular to periplasm) | Trimethylamine N-oxide [extracellular space] <=> Trimethylamine N-oxide [periplasm] | several | - | phoE or ompF or ompN or ompC | -
Sulfoaceate transport via diffusion (extracellular to periplasm) | Sulfoacetate [extracellular space] <=> Sulfoacetate [periplasm] | several | - | phoE or ompF or ompN or ompC | -
D-tartrate transport via diffusion (extracellular to periplasm) | D-tartrate [extracellular space] <=> D-tartrate [periplasm] | several | - | phoE or ompF or ompN or ompC | -
Trimethylamine transport via diffusion (extracellular to periplasm) | Trimethylamine [extracellular space] <=> Trimethylamine [periplasm] | several | - | phoE or ompF or ompN or ompC | -
Tartrate transport via diffusion (extracellular to periplasm) | L-tartrate [extracellular space] <=> L-tartrate [periplasm] | several | - | phoE or ompF or ompN or ompC | -
Taurine transport via diffusion (extracellular to periplasm) | Taurine C2H7NO3S [extracellular space] <=> Taurine C2H7NO3S [periplasm] | several | - | phoE or ompF or ompN or ompC | -
Thiocyanate transport via diffusion (extracellular to periplasm) | Thiocyanate [extracellular space] <=> Thiocyanate [periplasm] | several | - | phoE or ompF or ompN or ompC | -
Trehalose transport via diffusion (extracellular to periplasm) | Trehalose [extracellular space] <=> Trehalose [periplasm] | several | - | phoE or ompF or ompN or ompC | -
Thymidine transport via diffusion (extracellular to periplasm) | Thymidine C10H14N2O5 [extracellular space] <=> Thymidine C10H14N2O5 [periplasm] | several | - | phoE or ompF or ompN or ompC | -
L-tryptophan transport via diffusion (extracellular to periplasm) | L-Tryptophan [extracellular space] <=> L-Tryptophan [periplasm] | several | - | phoE or ompF or ompN or ompC | -
Thiosulfate transport via diffusion (extracellular to periplasm) | Thiosulfate [extracellular space] <=> Thiosulfate [periplasm] | several | - | phoE or ompF or ompN or ompC | -
Tetracycline transport via diffusion (extracellular to periplasm) | Tetracycline [extracellular space] <=> Tetracycline [periplasm] | several | - | phoE or ompF or ompN or ompC | -
Tyramine transport via diffusion (extracellular to periplasm) | Tyramine [extracellular space] <=> Tyramine [periplasm] | several | - | phoE or ompF or ompN or ompC | -
Phopho-L-tyrosine transport via diffusion (extracellular to periplasm) | Phosphotyrosine [extracellular space] <=> Phosphotyrosine [periplasm] | several | - | phoE or ompF or ompN or ompC | -
L-tyrosine transport via diffusion (extracellular to periplasm) | L-Tyrosine [extracellular space] <=> L-Tyrosine [periplasm] | several | - | phoE or ompF or ompN or ompC | -
Tungstate transport via diffusion (extracellular to periplasm) | Tungstate [extracellular space] <=> Tungstate [periplasm] | several | - | phoE or ompF or ompN or ompC | -
UDP-N-acetyl-D-glucosamine transport via diffusion (extracellular to periplasm) | UDP-N-acetyl-D-glucosamine [extracellular space] <=> UDP-N-acetyl-D-glucosamine [periplasm] | several | - | phoE or ompF or ompN or ompC | -
L-valine transport via diffusion (extracellular to periplasm) | L-Valine [extracellular space] <=> L-Valine [periplasm] | several | - | phoE or ompF or ompN or ompC | -
UDP-N-acetyl-D-galactosamine transport via diffusion (extracellular to periplasm) | UDP-N-acetyl-D-galactosamine [extracellular space] <=> UDP-N-acetyl-D-galactosamine [periplasm] | several | - | phoE or ompF or ompN or ompC | -
UDPgalactose transport via diffusion (extracellular to periplasm) | UDPgalactose [extracellular space] <=> UDPgalactose [periplasm] | several | - | phoE or ompF or ompN or ompC | -
Xanthine transport via diffusion (extracellular to periplasm) | Xanthine [extracellular space] <=> Xanthine [periplasm] | several | - | phoE or ompF or ompN or ompC | -
XMP transport via diffusion (extracellular to periplasm) | Xanthosine 5'-phosphate [extracellular space] <=> Xanthosine 5'-phosphate [periplasm] | several | - | phoE or ompF or ompN or ompC | -
Xanthosine transport via diffusion (extracellular to periplasm) | Xanthosine [extracellular space] <=> Xanthosine [periplasm] | several | - | phoE or ompF or ompN or ompC | -
Ribose transport via diffusion (extracellular to periplasm) | D-Ribose [extracellular space] <=> D-Ribose [periplasm] | several | - | phoE or ompF or ompN or ompC | -
UDP-D-glucuronate transport via diffusion (extracellular to periplasm) | UDP-D-glucuronate [extracellular space] <=> UDP-D-glucuronate [periplasm] | several | - | phoE or ompF or ompN or ompC | -
L-xylulose transport via diffusion (extracellular to periplasm) | L-Xylulose [extracellular space] <=> L-Xylulose [periplasm] | several | - | phoE or ompF or ompN or ompC | -
UDPglucose transport via diffusion (extracellular to periplasm) | UDPglucose [extracellular space] <=> UDPglucose [periplasm] | several | - | phoE or ompF or ompN or ompC | -
D-xylose transport via diffusion (extracellular to periplasm) | D-Xylose [extracellular space] <=> D-Xylose [periplasm] | several | - | phoE or ompF or ompN or ompC | -
Zinc (Zn+2) transport via diffusion (extracellular to periplasm) | Zinc [extracellular space] <=> Zinc [periplasm] | several | - | phoE or ompF or ompN or ompC | -
L-rhamnose transport via diffusion (extracellular to periplasm) | L-Rhamnose [extracellular space] <=> L-Rhamnose [periplasm] | several | - | phoE or ompF or ompN or ompC | -
UMP transport via diffusion (extracellular to periplasm) | UMP C9H11N2O9P [extracellular space] <=> UMP C9H11N2O9P [periplasm] | several | - | phoE or ompF or ompN or ompC | -
Uracil transport via diffusion (extracellular to periplasm) | Uracil [extracellular space] <=> Uracil [periplasm] | several | - | phoE or ompF or ompN or ompC | -
Urea transport via diffusion (extracellular to periplasm) | Urea CH4N2O [extracellular space] <=> Urea CH4N2O [periplasm] | several | - | phoE or ompF or ompN or ompC | -